ecoli_cf_base (nlarusstone/cf_fba), a genome-scale metabolic model of Escherichia coli str. K-12 substr. MG1655: subsystems with one or two reactions
The model file names no subsystems; reactions are grouped by the subsystem or pathway that their identifiers have in BiGG, VMH, KEGG or MetaCyc, so a group may be only a fragment of its pathway.

Benzoate degradation
- CoA + 3-Oxoadipyl-CoA → Acetyl-CoA + Succinyl-CoA in the cytoplasm. 3-oxoadipyl-CoA thiolase (EC 2.3.1.16, 2.3.1.174), encoded by paaJ [b1397].

Alternate Carbon
- trans-Aconitate ⇌ cis-Aconitate in the cytoplasm. aconitate isomerase (spontaneous) (EC 5.3.3.7), spontaneous (no gene).
- trans-Aconitate + S-Adenosyl-L-methionine → E-3-carboxy-2-pentenedioate 6-methyl ester + S-Adenosyl-L-homocysteine in the cytoplasm. Trans-aconitate methyltransferase (EC 2.1.1.144), encoded by tam [b1519].

Biomass and maintenance functions
- ATP + H2O → ADP + H+ + Phosphate in the cytoplasm. ATP maintenance requirement (EC 3.6.1.15, 3.6.1.3, 3.6.1.5), no gene assigned.
- ATP + H2O → ADP + H+ + Phosphate in the cytoplasm. nucleoside-triphosphatase (ATP) (EC 3.6.1.15, 3.6.1.3, 3.6.1.5), encoded by hscC [b0650] or rsgA [b4161].

Glycine, serine and threonine metabolism
- Betaine aldehyde + H2O + NAD+ → Glycine betaine + 2 H+ + NADH in the cytoplasm. betaine-aldehyde dehydrogenase (EC 1.2.1.8), encoded by betB [b0312].

Alternate Carbon and Nitrogen source, Amines and Polyamines Metabolism
- Betaine aldehyde + H2O + NADP+ → Glycine betaine + 2 H+ + NADPH in the cytoplasm. betaine-aldehyde dehydrogenase (EC 1.2.1.8), encoded by betB [b0312].

ROS Detoxification
- 2 Hydrogen peroxide → 2 H2O + O2 in the cytoplasm. catalase (EC 1.11.1.21, 1.11.1.6), encoded by katE [b1732] or katG [b3942]. Closed in the default model.
- 2 H+ + 2 Superoxide anion → Hydrogen peroxide + O2 in the cytoplasm. superoxide dismutase (EC 1.15.1.1), encoded by sodA [b3908] or sodB [b1656]. Closed in the default model.

Other Amino Acid Metabolism
- Choline + NAD+ → Betaine aldehyde + H+ + NADH in the cytoplasm. choline dehydrogenase (EC 1.1.1, 1.1.1.1), encoded by betA [b0311].

Sulfite metabolism
- Hydrogen cyanide + Thiosulfate → H+ + Sulfite + Thiocyanate in the cytoplasm. Cyanide sulfurtransferase (EC 2.8.1.1), encoded by glpE [b3425].

Iron uptake and metabolism
- 2 flavodoxin semi oxidized + NADPH → 2 Flavodoxin reduced + H+ + NADP+ in the cytoplasm. flavodoxin reductase (NADPH), encoded by (fldA [b0684] and fpr [b3924]) or (fldB [b2895] and fpr [b3924]).

Glutathione metabolism
- 2 Reduced glutathione + Hydrogen peroxide → Oxidized glutathione + 2 H2O in the cytoplasm. glutathione peridoxase (EC 1.11.1.9), encoded by btuE [b1710].

Butanoate metabolism
- CO2 + H2O ⇌ H+ + Bicarbonate in the cytoplasm. HCO3 equilibration reaction (EC 4.2.1.1), encoded by can [b0126] or cynT [b0339].

Ubiquinone and other terpenoid-quinone biosynthesis
- chorismate → Isochorismate in the cytoplasm. Isochorismate Synthase, encoded by entC [b0593].

Respiration
- ATP + Diphosphate ⇌ ADP + Inorganic triphosphate in the cytoplasm. polyphosphate kinase, encoded by ppk [b2501].
- ATP + Phosphate ⇌ ADP + Diphosphate in the cytoplasm. polyphosphate kinase, encoded by ppk [b2501].

Selenoamino acid metabolism
- ATP + H2O + Selenide → AMP + Phosphate + Selenophosphate in the cytoplasm. Selenophosphate synthase (EC 2.7.9.3), encoded by selD [b1764].

Sulfur metabolism
- 5 H+ + 3 NADPH + Sulfite → 3 H2O + Hydrogen sulfide + 3 NADP+ in the cytoplasm. sulfite reductase (NADPH2), encoded by cysI [b2763] and cysJ [b2764].

Cofactor and Prosthetic Group Metabolism
- Hydrogen peroxide + Reduced thioredoxin → 2 H2O + Oxidized thioredoxin in the cytoplasm. hydrogen peroxide reductase (thioredoxin) (EC 1.11.1.15, 1.11.1.16), encoded by (bcp [b2480] and trxA [b3781]) or (bcp [b2480] and trxC [b2582]) or btuE [b1710].

Glycine, serine, alanine, and threonine metabolism
- L-Allo-threonine → Acetaldehyde + Glycine in the cytoplasm. L-allo-Threonine Aldolase, encoded by glyA [b2551] or ltaE [b0870].
- L-Threonine → Acetaldehyde + Glycine in the cytoplasm. Threonine aldolase, encoded by glyA [b2551] or ltaE [b0870].

Nucleotides and nucleic acids
- 2 H2O + O2 + Urate → Allantoin + CO2 + Hydrogen peroxide in the cytoplasm. uricase (EC 1.7.3.3), no gene assigned.